Biotin metabolism in an organism or community that the file does not name
Subsystem of iMF217_v2 (mfondi/CDKL5_recombinant_production), a genome-scale metabolic model of an organism or community that the file does not name. It holds 5 reactions and 5 genes.
The model file names no subsystems; reactions are grouped by the subsystem or pathway that their identifiers have in BiGG, VMH, KEGG or MetaCyc, so a group may be only a fragment of its pathway.

- L-Alanine + H+ + Pimeloyl-CoA <=> CoA + CO2 + 8-Amino-7-oxononanoate in the cytosol. 6-Carboxyhexanoyl-CoA:L-alanine C-carboxyhexanoyltransferase (EC 2.3.1.47), encoded by PSHA_RS07885. KEGG_RID:R03210
- S-Adenosyl-L-methionine + 8-Amino-7-oxononanoate <=> 7-8-Diaminononanoate + S-Adenosyl-4-methylthio-2-oxobutanoate in the cytosol. S-Adenosyl-L-methionine:8-amino-7-oxononanoate aminotransferase (EC 2.6.1.62), encoded by PSHA_RS07895. KEGG_RID:R03231
- ATP + CO2 + 7-8-Diaminononanoate <=> ADP + Phosphate + 3 H+ + Dethiobiotin in the cytosol. 7,8-Diaminononanoate:carbon-dioxide cyclo-ligase (EC 6.3.3.3), encoded by PSHA_RS07875. KEGG_RID:R03182
- 2 S-Adenosyl-L-methionine + 2 H+ + S + Dethiobiotin + 2 e- <=> 2 L-Methionine + BIOT + 2 5'-Deoxyadenosine in the cytosol. dethiobiotin:sulfur sulfurtransferase (EC 2.8.1.6), encoded by PSHA_RS07890.
- PPi + Biotinyl-5-AMP => ATP + H+ + BIOT in the cytosol. Biotin:CoA ligase (AMP-forming) (EC 6.2.1.11, 6.3.4.10, 6.3.4.11), encoded by GapFill. KEGG_RID:R01074
PROTEIN_CLASS:6.2.1.11